One subsystem of target_model_Cluster30_nrps (kaist-sbml/gem), a genome-scale metabolic model of an organism or community that the file does not name: 35 reactions and 68 genes.

- Nicotinamide adenine dinucleotide + L-4-Hydroxyglutamate semialdehyde + H2O => Nicotinamide adenine dinucleotide - reduced + L-erythro-4-Hydroxyglutamate + 2 H+ in the cytoplasm. L-4-hydroxyglutamate semialdehyde dehydrogenase (EC 1.2.1, 1.2.1.88), encoded by SAP1_RS33980 or SAP1_RS14230.
- L-erythro-4-Hydroxyglutamate + 2-Oxoglutarate => L-Glutamate + 4-Hydroxy-2-oxoglutarate in the cytoplasm. L-erythro-4-Hydroxyglutamate:2-oxoglutarate aminotransferase (EC 2.6.1.23), encoded by SAP1_RS17065 or SAP1_RS23410 or SAP1_RS25410 or SAP1_RS10605.
- 4-Hydroxy-2-oxoglutarate <=> Pyruvate + Glyoxylate in the cytoplasm. 2-dehydro-3-deoxy-phosphogluconate aldolase (EC 4.1.3.16, 4.1.3.42), encoded by SCO0852 or SAP1_RS30375 or SCO3495.
- L-Glutamate + Acetyl-CoA => N-Acetyl-L-glutamate + Coenzyme A + H+ in the cytoplasm. N-acetylglutamate synthase (EC 2.3.1.1), encoded by SAP1_RS34830.
- N-Acetyl-L-glutamate + ATP => ADP + N-Acetyl-L-glutamyl 5-phosphate in the cytoplasm. acetylglutamate kinase (EC 2.7.2.8), encoded by SAP1_RS34835.
- N-Acetyl-L-glutamate 5-semialdehyde + Phosphate + Nicotinamide adenine dinucleotide phosphate <=> Nicotinamide adenine dinucleotide phosphate - reduced + H+ + N-Acetyl-L-glutamyl 5-phosphate in the cytoplasm. N-acetyl-g-glutamyl-phosphate reductase (EC 1.2.1.38), encoded by SAP1_RS34825.
- L-Glutamate + N2-Acetyl-L-ornithine <=> Ornithine + N-Acetyl-L-glutamate in the cytoplasm. ornithine transacetylase (EC 2.3.1.35), encoded by SAP1_RS34830.
- Carbamoyl phosphate + Ornithine => L-Citrulline + Phosphate + H+ in the cytoplasm. ornithine carbamoyltransferase (irreversible), encoded by SAP1_RS12165.
- L-Citrulline + ATP + L-Aspartate => H+ + N(omega)-(L-Arginino)succinate + AMP + Diphosphate in the cytoplasm. argininosuccinate synthase (EC 6.3.4.5), encoded by SAP1_RS34900 or SAP1_RS04485.
- N(omega)-(L-Arginino)succinate <=> Fumarate + L-Arginine in the cytoplasm. argininosuccinate lyase (EC 4.3.2.1), encoded by SAP1_RS34905.
- L-Arginine + H2O => L-Citrulline + Ammonium in the cytoplasm. Arginine Deiminase, encoded by SAP1_RS12170.
- Ornithine + H+ => CO2 + Putrescine in the cytoplasm. Ornithine Decarboxylase (EC 4.1.1.17), encoded by SCO6035.
- Putrescine + 2-Oxoglutarate => 4-Aminobutanal + L-Glutamate in the cytoplasm. Putrescine Transaminase (EC 2.6.1.29, 2.6.1.82), encoded by SAP1_RS23595 or SAP1_RS11990 or SAP1_RS10325 or SAP1_RS36625 or SAP1_RS17755 or SAP1_RS13505 or SAP1_RS34840 or SAP1_RS08745 or SAP1_RS32985 or SAP1_RS13645 or SAP1_RS36875.
- 4-Aminobutanal + H2O + Nicotinamide adenine dinucleotide => Nicotinamide adenine dinucleotide - reduced + 4-Aminobutanoate + 2 H+ in the cytoplasm. Aminobutyraldehyde dehydrogenase (EC 1.2.1.-, 1.2.1.19, 1.2.1.3), encoded by SAP1_RS17825 or SAP1_RS33980 or SAP1_RS06455 or SAP1_RS13545 or SAP1_RS13635 or SAP1_RS27635 or SAP1_RS35785 or SAP1_RS30250 or SAP1_RS04430 or SAP1_RS24095 or SAP1_RS17380 or SAP1_RS08625 or SAP1_RS19705 or SAP1_RS36740 or SAP1_RS13490 or SAP1_RS34645 or SAP1_RS36865 or SAP1_RS25945 or SAP1_RS36965.
- 4-Aminobutanoate + 2-Oxoglutarate => Succinic semialdehyde + L-Glutamate in the cytoplasm. 4-aminobutyrate transaminase (EC 2.6.1.19), encoded by SAP1_RS23595 or SAP1_RS11990 or SAP1_RS10325 or SAP1_RS36625 or SAP1_RS17755 or SAP1_RS13505 or SAP1_RS12905 or SAP1_RS34840 or SAP1_RS08745 or SAP1_RS13645 or SAP1_RS36875.
- 2-Oxoglutarate + N2-Acetyl-L-ornithine <=> N-Acetyl-L-glutamate 5-semialdehyde + L-Glutamate in the cytoplasm. acetylornithine transaminase (EC 2.6.1.11), encoded by SAP1_RS11990 or SAP1_RS10325 or SAP1_RS36625 or SAP1_RS17755 or SAP1_RS13505 or SAP1_RS12905 or SAP1_RS34840 or SAP1_RS08745 or SAP1_RS32985 or SAP1_RS13645 or SAP1_RS36875.
- ATP + L-Glutamate => ADP + L-Glutamate 5-phosphate in the cytoplasm. glutamate 5-kinase (EC 2.7.2.11), encoded by SAP1_RS28305.
- Nicotinamide adenine dinucleotide phosphate - reduced + L-Glutamate 5-phosphate + H+ => Phosphate + L-Glutamate 5-semialdehyde + Nicotinamide adenine dinucleotide phosphate in the cytoplasm. glutamate-5-semialdehyde dehydrogenase (EC 1.2.1.41), encoded by SAP1_RS28315.
- L-Glutamate 5-semialdehyde => H2O + 1-Pyrroline-5-carboxylate + H+ in the cytoplasm. L-glutamate 5-semialdehyde dehydratase (spontaneous), spontaneous (no gene).
- 1-Pyrroline-5-carboxylate + 2 H2O + Nicotinamide adenine dinucleotide => Nicotinamide adenine dinucleotide - reduced + H+ + L-Glutamate in the cytoplasm. 1-pyrroline-5-carboxylate dehydrogenase (EC 1.2.1.88, 1.5.1.12), encoded by SAP1_RS33980 or SAP1_RS14230.
- Nicotinamide adenine dinucleotide phosphate - reduced + 2 H+ + 1-Pyrroline-5-carboxylate => L-Proline + Nicotinamide adenine dinucleotide phosphate in the cytoplasm. pyrroline-5-carboxylate reductase (EC 1.5.1.2), encoded by SAP1_RS24465.
- Nicotinamide adenine dinucleotide + H2O + L-Glutamate 5-semialdehyde => Nicotinamide adenine dinucleotide - reduced + L-Glutamate + 2 H+ in the cytoplasm. L-Glutamate 5-semialdehyde:NAD+ oxidoreductase (EC 1.2.1.88, 1.5.1.12), encoded by SAP1_RS33980 or SAP1_RS14230.
- Succinic semialdehyde + Nicotinamide adenine dinucleotide phosphate + H2O => Nicotinamide adenine dinucleotide phosphate - reduced + 2 H+ + Succinate in the cytoplasm. succinate-semialdehyde dehydrogenase (NADP) (EC 1.2.1.16, 1.2.1.79), encoded by SAP1_RS17825 or SAP1_RS33980 or SAP1_RS06455 or SAP1_RS13545 or SAP1_RS13635 or SAP1_RS27635 or SAP1_RS35785 or SAP1_RS30250 or SAP1_RS04430 or SAP1_RS24095 or SAP1_RS17380 or SAP1_RS08625 or SAP1_RS19705 or SAP1_RS36740 or SAP1_RS13490 or SAP1_RS34645 or SAP1_RS36865 or SAP1_RS25945 or SAP1_RS36965 or SAP1_RS17825 or SAP1_RS33980 or SAP1_RS06455 or SAP1_RS13545 or SAP1_RS13635 or SAP1_RS27635 or SAP1_RS35785 or SAP1_RS30250 or SAP1_RS04430 or SAP1_RS24095 or SAP1_RS17380 or SAP1_RS08625 or SAP1_RS19705 or SAP1_RS36740 or SAP1_RS13490 or SAP1_RS34645 or SAP1_RS36865 or SAP1_RS25945 or SAP1_RS36965.
- Ornithine + 2-Oxoglutarate => L-Glutamate + L-Glutamate 5-semialdehyde in the cytoplasm. ornithine transaminase (EC 2.6.1.13), encoded by SAP1_RS23595 or SAP1_RS11990 or SAP1_RS10325 or SAP1_RS36625 or SAP1_RS17755 or SAP1_RS13505 or SAP1_RS12905 or SAP1_RS34840 or SAP1_RS08745 or SAP1_RS32985 or SAP1_RS13645 or SAP1_RS36875.
- H+ + S-Adenosyl-L-methionine => S-Adenosylmethioninamine + CO2 in the cytoplasm. adenosylmethionine decarboxylase (EC 4.1.1.50), no gene assigned.
- 1,5-Diaminopentane + S-Adenosylmethioninamine => H+ + 5-Methylthioadenosine + N-3-aminopropyl-1,5-diaminopentane in the cytoplasm. aminopropylcadaverine synthase (EC 2.5.1, 2.5.1.16), encoded by SAP1_RS23425.
- H2O + 5-Methylthioadenosine => 5-Methylthio-D-ribose + Adenine in the cytoplasm. methylthioadenosine nucleosidase (EC 3.2.2.16, 3.2.2.9), encoded by SCO5431.
- Agmatine + H2O => N-Carbamoylputrescine + Ammonium in the cytoplasm. agmatine deiminase, encoded by SAP1_RS14190.
- N-Carbamoylputrescine + H2O + 2 H+ => Ammonium + CO2 + Putrescine in the cytoplasm. N-carbamoylputrescine amidase, encoded by SAP1_RS10330 or SAP1_RS10315.
- Agmatine + H2O => Urea + Putrescine in the cytoplasm. agmatinase (EC 3.5.3.11), encoded by SAP1_RS27340.
- Urea + 2 H+ + H2O => 2 Ammonium + CO2 in the cytoplasm. urease (EC 3.5.1.5), encoded by (SAP1_RS36595 and SAP1_RS14195 and SAP1_RS36590 and SAP1_RS36585) or (SAP1_RS14200 and SAP1_RS36595 and SAP1_RS14195).
- H2O + L-Prolinylglycine => L-Proline + Glycine in the cytoplasm. aminopeptidase (pro-gly), encoded by SAP1_RS27910 or SAP1_RS19560 or SAP1_RS32060 or SAP1_RS27990 or SAP1_RS27910 or SAP1_RS19560 or SAP1_RS32060 or SAP1_RS27990.
- L-Glutamine + H2O + 2 ATP + Bicarbonate => 2 ADP + Carbamoyl phosphate + Phosphate + 2 H+ + L-Glutamate in the cytoplasm. carbamoyl-phosphate synthase (glutamine-hydrolysing) (EC 6.3.5.5), encoded by SAP1_RS35390 and SAP1_RS35385.
- L-1-Pyrroline-3-hydroxy-5-carboxylate + Nicotinamide adenine dinucleotide phosphate - reduced + 2 H+ => trans-4-Hydroxy-L-proline + Nicotinamide adenine dinucleotide phosphate in the cytoplasm. L-hydroxyproline reductase (NADP) (EC 1.5.1.12, 1.5.1.2), encoded by SAP1_RS24465.
- L-1-Pyrroline-3-hydroxy-5-carboxylate + 2 H2O + Nicotinamide adenine dinucleotide => Nicotinamide adenine dinucleotide - reduced + L-erythro-4-Hydroxyglutamate + H+ in the cytoplasm. L-1-pyrroline-3-hydroxy-5-carboxylate dehydrogenase (EC 1.2.1.88, 1.5.1, 1.5.1.12), encoded by SAP1_RS33980 or SAP1_RS14230.

Genes: SAP1_RS33980, SAP1_RS14230, SAP1_RS23595, SAP1_RS11990, SAP1_RS10325, SAP1_RS36625, SAP1_RS17755, SAP1_RS13505, SAP1_RS12905, SAP1_RS34840, SAP1_RS08745, SAP1_RS13645, SAP1_RS36875, SAP1_RS17825, SAP1_RS06455, SAP1_RS13545, SAP1_RS13635, SAP1_RS27635, SAP1_RS35785, SAP1_RS30250, SAP1_RS04430, SAP1_RS24095, SAP1_RS17380, SAP1_RS08625, SAP1_RS19705, SAP1_RS36740, SAP1_RS13490, SAP1_RS34645, SAP1_RS36865, SAP1_RS25945, SAP1_RS36965, SAP1_RS34835, SAP1_RS34830, SAP1_RS32985, SAP1_RS14190, SAP1_RS27340, SAP1_RS34825, SAP1_RS27910, SAP1_RS19560, SAP1_RS32060, SAP1_RS27990, SAP1_RS23425, SAP1_RS12170, SAP1_RS34905, SAP1_RS34900, SAP1_RS04485, SAP1_RS35390, SAP1_RS35385, SAP1_RS10330, SAP1_RS10315, SCO0852, SAP1_RS30375, SCO3495, SAP1_RS17065, SAP1_RS23410, SAP1_RS25410, SAP1_RS10605, SAP1_RS28315, SAP1_RS28305, SAP1_RS24465, SCO5431, SAP1_RS12165, SCO6035, SAP1_RS36595, SAP1_RS14195, SAP1_RS36590, SAP1_RS36585, SAP1_RS14200

Subsystem: Arginine and Proline Metabolism